One subsystem of AGORA2 Staphylococcus aureus subsp aureus 21343, a genome-scale metabolic model of Staphylococcus aureus subsp aureus 21343, version 2.01: 3 reactions and 8 genes.

1. Superoxide Dismutase, EC 1.15.1.1
   2 H+ + 2 superoxide -> Hydrogen peroxide + O2  (cytosol)
   Genes: (SA21343_RS14295 or SA21343_RS12045) or (SA21343_RS12045 or SA21343_RS14295)

2. hydrogen peroxide reductase (thioredoxin), EC 1.11.1.7
   Hydrogen peroxide + Reduced thioredoxin -> 2 H2O + Oxidized thioredoxin  (cytosol)
   Genes: SA21343_RS06925 or SA21343_RS08705 or SA21343_RS08735 or SA21343_RS16515 or SA21343_RS06070

3. Hydrogen-Peroxide:Hydrogen-Peroxide Oxidoreductase Ec:1.11.1.6
   2 Hydrogen peroxide -> 2 H2O + O2  (cytosol)
   Genes: SA21343_RS12360

Genes: SA21343_RS14295, SA21343_RS12045, SA21343_RS06925, SA21343_RS08705, SA21343_RS08735, SA21343_RS16515, SA21343_RS06070, SA21343_RS12360

Subsystem: ROS detoxification